# Cardiolipin Biosynthesis CL(i-12:0/i-13:0/i-16:0/i-18:0) (SMP0051578, PW052486)

Organism: Homo sapiens
Category: Disease

## Description
Cardiolipin (CL) is an important component of the inner mitochondrial membrane where it constitutes about 20% of the total lipid composition. It is essential for the optimal function of numerous enzymes that are involved in mitochondrial energy metabolism. (Wikipedia) Cardiolipin biosynthesis occurs mainly in the mitochondria, but there also exists an alternative synthesis route for CDP-diacylglycerol that takes place in the endoplasmic reticulum. This second route may supplement this pathway. All membrane-localized enzymes are coloured dark green in the image. First, dihydroxyacetone phosphate (or glycerone phosphate) from glycolysis is used by the cytosolic enzyme glycerol-3-phosphate dehydrogenase [NAD(+)] to synthesize sn-glycerol 3-phosphate. Second, the mitochondrial outer membrane enzyme glycerol-3-phosphate acyltransferase esterifies an acyl-group to the sn-1 position of sn-glycerol 3-phosphate to form 1-acyl-sn-glycerol 3-phosphate (lysophosphatidic acid or LPA). Third, the enzyme 1-acyl-sn-glycerol-3-phosphate acyltransferase converts LPA into phosphatidic acid (PA or 1,2-diacyl-sn-glycerol 3-phosphate) by esterifying an acyl-group to the sn-2 position of the glycerol backbone. PA is then transferred to the inner mitochondrial membrane to continue cardiolipin synthesis. Fourth, magnesium-dependent phosphatidate cytidylyltransferase catalyzes the conversion of PA into CDP-diacylglycerol. Fifth, CDP-diacylglycerol--glycerol-3-phosphate 3-phosphatidyltransferase synthesizes phosphatidylglycerophosphate (PGP). Sixth, phosphatidylglycerophosphatase and protein-tyrosine phosphatase dephosphorylates PGP to form phosphatidylglycerol (PG). Last, cardiolipin synthase catalyzes the synthesis of cardiolipin by transferring a phosphatidyl group from a second CDP-diacylglycerol to PG. It requires a divalent metal cation cofactor. Newly synthesized cardiolipins undergo remodeling, a process carried out by the enzyme tafazzin. A mutated tafazzin gene disrupts this post-synthetic remodeling and causes Barth syndrome (BTHS), an X-linked human disease (PMID: 16973164). BTHS patients seem to lack acyl specificity and consequently, many potential cardiolipin species can exist (PMID: 16226238).

## Proteins
Phosphatidate cytidylyltransferase 2 (CDS2, O95674); Cardiolipin synthase (CRLS1, Q9UJA2); CDP-diacylglycerol--glycerol-3-phosphate 3-phosphatidyltransferase, mitochondrial (PGS1, Q32NB8); Glycerol-3-phosphate acyltransferase 1, mitochondrial (GPAM, Q9HCL2); Glycerol-3-phosphate dehydrogenase [NAD(+)], cytoplasmic (GPD1, P21695); Phosphatidylglycerophosphatase and protein-tyrosine phosphatase 1 (PTPMT1, Q8WUK0); 1-acyl-sn-glycerol-3-phosphate acyltransferase epsilon (AGPAT5, Q9NUQ2)

## Metabolites
CDP-DG(i-12:0/i-13:0); CDP-DG(i-16:0/i-18:0); CL(i-12:0/i-13:0/i-16:0/i-18:0); Coenzyme A; Cytidine monophosphate; Cytidine triphosphate; Dihydroxyacetone phosphate; Glycerol 3-phosphate; Hydrogen Ion; Isododecanoyl-CoA; Isotridecanoyl-CoA; LPA(i-12:0/0:0); NAD; NADH; PA(i-12:0/i-13:0); PG(i-12:0/i-13:0); PGP(i-12:0/i-13:0); Phosphate; Pyrophosphate; Water

## Reactions
1. NADH + Dihydroxyacetone phosphate + Hydrogen Ion => NAD + Glycerol 3-phosphate; catalysed by Glycerol-3-phosphate dehydrogenase [NAD(+)], cytoplasmic (GPD1)
2. Isododecanoyl-CoA + Glycerol 3-phosphate => Coenzyme A + LPA(i-12:0/0:0); catalysed by Glycerol-3-phosphate acyltransferase 1, mitochondrial (GPAM)
3. LPA(i-12:0/0:0) + Isotridecanoyl-CoA => PA(i-12:0/i-13:0) + Coenzyme A; catalysed by 1-acyl-sn-glycerol-3-phosphate acyltransferase epsilon (AGPAT5)
4. PA(i-12:0/i-13:0) + Cytidine triphosphate => Pyrophosphate + CDP-DG(i-12:0/i-13:0); catalysed by Phosphatidate cytidylyltransferase 2 (CDS2); EC 2.7.7.41
5. CDP-DG(i-12:0/i-13:0) + Glycerol 3-phosphate => Cytidine monophosphate + PGP(i-12:0/i-13:0); catalysed by CDP-diacylglycerol--glycerol-3-phosphate 3-phosphatidyltransferase, mitochondrial (PGS1); EC 2.7.8.5
6. Water + PGP(i-12:0/i-13:0) => PG(i-12:0/i-13:0) + Phosphate; catalysed by Phosphatidylglycerophosphatase and protein-tyrosine phosphatase 1 (PTPMT1)
7. PG(i-12:0/i-13:0) + CDP-DG(i-16:0/i-18:0) => Cytidine monophosphate + CL(i-12:0/i-13:0/i-16:0/i-18:0); catalysed by Cardiolipin synthase (CRLS1)

## Linked pathways
Glycolysis via Dihydroxyacetone phosphate

## References
PMID 16678169, PMID 21173190, PMID 22409430, PMID 18238778, PMID 16460752, PMID 24549054, PMID 7772607, PMID 14702039, PMID 17974005